One subsystem of AGORA2 Helicobacter pylori Hp A 26, a genome-scale metabolic model of Helicobacter pylori Hp A 26, version 2.01: 3 reactions and 2 genes.
Reactions are grouped by the subsystem they have in other AGORA2 strains.

reaction | equation | compartment | EC | gene rule | PMID
6, 7-Dihydropteridine Reductase | 6,7-dihydrobiopterin + H+ + NADH => NAD+ + 5,6,7,8-tetrahydrobiopterin | cytoplasm | 1.5.1.34 | DV71_RS07595 | -
GTP Cyclohydrolase I | GTP + H2O => 7,8-dihydroneopterin 3-triphosphate(4-) + Formate + H+ | cytoplasm | 3.5.4.16 | 992056.3.1060_1.peg | -
NADPH:6, 7-Dihydropteridine Oxidoreductase Ec:1.5.1.34 | 6,7-dihydrobiopterin + H+ + NADPH => NADP+ + 5,6,7,8-tetrahydrobiopterin | cytoplasm | - | DV71_RS07595 | -

Subsystem: Tetrahydrobiopterin metabolism